One subsystem of AGORA2 Proteus mirabilis PR03, a genome-scale metabolic model of Proteus mirabilis PR03, version 2.01: 3 reactions and 2 genes.
Reactions are grouped by the subsystem they have in other AGORA2 strains.

1. 3-Hydroxy-OPC4-CoA :NAD+ Oxidoreductase
   3-Hydroxy-OPC4-CoA + NAD+ <-> 3-Oxo-OPC4-CoA + H+ + NADH  (cytoplasm)
   Genes: G420_RS0112560 or G420_RS0117850

2. 3-Hydroxy-OPC6-CoA:NAD+ Oxidoreductase
   3-Hydroxy-OPC6-CoA + NAD+ <-> 3-Oxo-OPC6-CoA + H+ + NADH  (cytoplasm)
   Genes: G420_RS0112560 or G420_RS0117850

3. 3-Hydroxy-OPC8-CoA:NAD+ Oxidoreductase
   3-Hydroxy-OPC8-CoA + NAD+ <-> 3-Oxo-OPC8-CoA + H+ + NADH  (cytoplasm)
   Genes: G420_RS0117850 or G420_RS0112560

Genes: G420_RS0112560, G420_RS0117850

Subsystem: Fatty acid biosynthesis